AGORA2 Streptococcus agalactiae GB00954: Transport, extracellular (part 3 of 3)
Organism: Streptococcus agalactiae GB00954
467 reactions and 130 genes.

306. Sodium Proton Antiporter (H:Na Is 1:1) (NAt3_1)
   H+ [extracellular space] + Sodium [cytosol] ⇌ H+ [cytosol] + Sodium [extracellular space]
   Genes: SAG0368_RS0103215 or (unknown gene and SAG0368_RS0103215)

307. Transport of Ammonium ion (NH4tb), EC 3.2.1.18
   Ammonium [extracellular space] ⇌ Ammonium [cytosol]

308. transport of D-Glucuronate Nisoldipine (M5) Glucuronide (NSLDP_M5_GLCt)
   Nisoldipine (M5) Glucuronide [extracellular space] → Nisoldipine (M5) Glucuronide [cytosol]
   Genes: 1154959.3.516_58.peg

309. beta-glucuronidase reaction product export Nisoldipine (M5) (NSLDP_M5te)
   Nisoldipine (M5) [cytosol] → Nisoldipine (M5) [extracellular space]

310. transport of D-Glucuronate Norverapamil Glucuronide (NVERP_GLCt)
   Norverapamil Glucuronide [extracellular space] → Norverapamil Glucuronide [cytosol]
   Genes: 1154959.3.516_58.peg

311. beta-glucuronidase reaction product export Norverapamil (NVERPte)
   Norverapamil [cytosol] → Norverapamil [extracellular space]

312. transport of D-Glucuronate N-Hydroxylated Phenacetin Glucuronide (N_OH_PHTN_GLCt)
   N-Hydroxylated Phenacetin Glucuronide [extracellular space] → N-Hydroxylated Phenacetin Glucuronide [cytosol]
   Genes: 1154959.3.516_58.peg

313. beta-glucuronidase reaction product export N-Hydroxylated Phenacetin (N_OH_PHTNte)
   N-Hydroxylated Phenacetin [cytosol] → N-Hydroxylated Phenacetin [extracellular space]

314. O2 transport in via diffusion (O2t5i)
   O2 [extracellular space] → O2 [cytosol]

315. transport of D-Glucuronate O-Desmethylepigalantamine Glucuronide (ODSM_EGLTMN_GLCt)
   O-Desmethylepigalantamine Glucuronide [extracellular space] → O-Desmethylepigalantamine Glucuronide [cytosol]
   Genes: 1154959.3.516_58.peg

316. beta-glucuronidase reaction product export O-Desmethylepigalantamine (ODSM_EGLTMNte)
   O-Desmethylepigalantamine [cytosol] → O-Desmethylepigalantamine [extracellular space]

317. transport of D-Glucuronate O-Desmethylgalantamine Glucuronide (ODSM_GLTMN_GLCt)
   O-Desmethylgalantamine Glucuronide [extracellular space] → O-Desmethylgalantamine Glucuronide [cytosol]
   Genes: 1154959.3.516_58.peg

318. beta-glucuronidase reaction product export O-Desmethylgalantamine (ODSM_GLTMNte)
   O-Desmethylgalantamine [cytosol] → O-Desmethylgalantamine [extracellular space]

319. transport of D-Glucuronate Etravarine Monohydroxylated Glucuronide (M7) (OH_ETR_GLCt)
   Etravarine Monohydroxylated Glucuronide (M7) [extracellular space] → Etravarine Monohydroxylated Glucuronide (M7) [cytosol]
   Genes: 1154959.3.516_58.peg

320. beta-glucuronidase reaction product export Etravarine Monohydroxylated (M1  M2  M3) (OH_ETRte)
   Etravarine Monohydroxylated (M1, M2, M3) [cytosol] → Etravarine Monohydroxylated (M1, M2, M3) [extracellular space]

321. transport of D-Glucuronate Phenobarbital O-Glucuronide (OH_PBL_GLCt)
   Phenobarbital O-Glucuronide [extracellular space] → Phenobarbital O-Glucuronide [cytosol]
   Genes: 1154959.3.516_58.peg

322. beta-glucuronidase reaction product export P-Hydroxyphenobarbital (OH_PBLte)
   P-Hydroxyphenobarbital [cytosol] → P-Hydroxyphenobarbital [extracellular space]

323. L-phenylalanine reversible transport via proton symport (PHEt2r)
   H+ [extracellular space] + L-phenylalanine [extracellular space] ⇌ H+ [cytosol] + L-phenylalanine [cytosol]

324. transport of D-Glucuronate 3-(3-hydroxyphenyl)propionate glucuronide (PHPPA_GLCt)
   3-(3-Hydroxyphenyl)Propionate Glucuronide [extracellular space] → 3-(3-Hydroxyphenyl)Propionate Glucuronide [cytosol]
   Genes: 1154959.3.516_58.peg

325. beta-glucuronidase reaction product export 3-(3-hydroxyphenyl)propionate (PHPPAte)
   p-hydroxyphenylpropionic acid [cytosol] → p-hydroxyphenylpropionic acid [extracellular space]

326. transport of D-Glucuronate Phenacetin Glucuronide (PHTN_GLCt)
   Phenacetin Glucuronide [extracellular space] → Phenacetin Glucuronide [cytosol]
   Genes: 1154959.3.516_58.peg

327. phosphate transport via ABC system (PIabc), EC 3.6.3.27
   ATP [cytosol] + H2O [cytosol] + phosphate [extracellular space] → ADP [cytosol] + H+ [cytosol] + 2 phosphate [cytosol]
   Genes: (SAG0368_RS0100695 or SAG0368_RS0110010) and (SAG0368_RS0100700 or SAG0368_RS0110005 or SAG0368_RS0110000) and (SAG0368_RS0110020 or SAG0368_RS0100685) and (SAG0368_RS0110015 or SAG0368_RS0100690)

328. Pantothenate transport via ECF transporter (PNTOabc)
   ATP [cytosol] + H2O [cytosol] + (R)-Pantothenate [extracellular space] → ADP [cytosol] + H+ [cytosol] + phosphate [cytosol] + (R)-Pantothenate [cytosol]

329. transport of D-Glucuronate Probenecid Acyl Beta-D-Glucuronide (PROB_GLCt)
   Probenecid Acyl Beta-D-Glucuronide [extracellular space] → Probenecid Acyl Beta-D-Glucuronide [cytosol]
   Genes: 1154959.3.516_58.peg

330. beta-glucuronidase reaction product export Probenecid (PROBte)
   Probenecid [cytosol] → Probenecid [extracellular space]

331. transport of D-Glucuronate Prontosil Glucuronide (PRONT_GLCt)
   Prontosil Glucuronide [extracellular space] → Prontosil Glucuronide [cytosol]
   Genes: 1154959.3.516_58.peg

332. beta-glucuronidase reaction product export Prontosil (PRONTte)
   Prontosil [cytosol] → Prontosil [extracellular space]

333. transport of D-Glucuronate Propranolol Glucuronide (PROPL_GLCt)
   Propranolol Glucuronide [extracellular space] → Propranolol Glucuronide [cytosol]
   Genes: 1154959.3.516_58.peg

334. beta-glucuronidase reaction product export Propranolol (PROPLte)
   Propranolol [cytosol] → Propranolol [extracellular space]

335. L-proline transport via ABC system (PROabc)
   ATP [cytosol] + H2O [cytosol] + L-proline [extracellular space] → ADP [cytosol] + H+ [cytosol] + phosphate [cytosol] + L-proline [cytosol]
   Genes: SAG0368_RS0101355 or SAG0368_RS0101350

336. transport of D-Glucuronate Paroxetine Mii Glucuronide (PRX_MII_GLCt)
   Paroxetine Mii Glucuronide [extracellular space] → Paroxetine Mii Glucuronide [cytosol]
   Genes: 1154959.3.516_58.peg

337. beta-glucuronidase reaction product export Paroxetine Mii (PRX_MIIte)
   Paroxetine Mii [cytosol] → Paroxetine Mii [extracellular space]

338. transport of D-Glucuronate Paroxetine Mi Glucuronide (PRX_MI_GLCt)
   Paroxetine Mi Glucuronide [extracellular space] → Paroxetine Mi Glucuronide [cytosol]
   Genes: 1154959.3.516_58.peg

339. beta-glucuronidase reaction product export Paroxetine Mi (PRX_MIte)
   Paroxetine Mi [cytosol] → Paroxetine Mi [extracellular space]

340. Putrescine-ABC transport (PTRCabc), EC 3.6.3.31
   ATP [cytosol] + H2O [cytosol] + Putrescine [extracellular space] → ADP [cytosol] + H+ [cytosol] + phosphate [cytosol] + Putrescine [cytosol]
   Genes: SAG0368_RS0104805 and unknown genes and SAG0368_RS0104815 and SAG0368_RS0104810 and SAG0368_RS0104800 and unknown gene

341. transport of D-Glucuronate pitavastatin-glucuronide (PTVSTGLUCt)
   pitavastatin-glucuronide [extracellular space] → pitavastatin-glucuronide [cytosol]
   Genes: 1154959.3.516_58.peg

342. beta-glucuronidase reaction product export pitavastatin (PTVSTte)
   pitavastatin [cytosol] → pitavastatin [extracellular space]

343. transport of D-Glucuronate pravastatin glucuronide (PVSGLUCt)
   pravastatin glucuronide [extracellular space] → pravastatin glucuronide [cytosol]
   Genes: 1154959.3.516_58.peg

344. beta-glucuronidase reaction product export pravastatin (PVSte)
   pravastatin [cytosol] → pravastatin [extracellular space]

345. Ubiquinone-8 uptake via ABC transporter (Q8abc)
   ATP [cytosol] + H2O [cytosol] + Ubiquinone-8 [extracellular space] → ADP [cytosol] + H+ [cytosol] + phosphate [cytosol] + Ubiquinone-8 [cytosol]

346. transport of D-Glucuronate Lactam N-Glucuronide Of R406 (R406_GLCt)
   Lactam N-Glucuronide Of R406 [extracellular space] → Lactam N-Glucuronide Of R406 [cytosol]
   Genes: 1154959.3.516_58.peg

347. beta-glucuronidase reaction product export R406 (R406te)
   R406 [cytosol] → R406 [extracellular space]

348. transport of D-Glucuronate Glucuronide R529 (R529_GLCt)
   Glucuronide R529 [extracellular space] → Glucuronide R529 [cytosol]
   Genes: 1154959.3.516_58.peg

349. beta-glucuronidase reaction product export R529 (R529te)
   R529 [cytosol] → R529 [extracellular space]

350. Transport of regorafenib-glucuronide (REGFNB_GLCt)
   regorafenib-N-ß-glucuronide [extracellular space] → regorafenib-N-ß-glucuronide [cytosol]
   Genes: 1154959.3.516_58.peg

351. beta-glucuronidase reaction product export regorafenib (REGFNBte)
   Regorafenib [cytosol] → Regorafenib [extracellular space]

352. transport of D-Glucuronate Repaglinide Acyl-Beta-D-Glucuronide (REP_GLCt)
   Repaglinide Acyl-Beta-D-Glucuronide [extracellular space] → Repaglinide Acyl-Beta-D-Glucuronide [cytosol]
   Genes: 1154959.3.516_58.peg

353. beta-glucuronidase reaction product export Repaglinide (REPte)
   Repaglinide [cytosol] → Repaglinide [extracellular space]

354. riboflavin transport in via proton symport reversible (RIBFLVt2r)
   H+ [extracellular space] + Riboflavin [extracellular space] ⇌ H+ [cytosol] + Riboflavin [cytosol]
   Genes: SAG0368_RS0106465

355. transport of D-Glucuronate SKF 104557 Carbamyl Glucuronide (RPN_104557_CB_GLCt)
   SKF 104557 Carbamyl Glucuronide [extracellular space] → SKF 104557 Carbamyl Glucuronide [cytosol]
   Genes: 1154959.3.516_58.peg

356. beta-glucuronidase reaction product export SKF 104557  (N-Despropyl Ropinirole) (RPN_104557te)
   SKF 104557 (N-Despropyl Ropinirole) [cytosol] → SKF 104557 (N-Despropyl Ropinirole) [extracellular space]

357. transport of D-Glucuronate SKF 96990 Glucuronide (RPN_96990_GLCt)
   SKF 96990 Glucuronide [extracellular space] → SKF 96990 Glucuronide [cytosol]
   Genes: 1154959.3.516_58.peg

358. beta-glucuronidase reaction product export SKF 96990 (RPN_96990te)
   SKF 96990 [cytosol] → SKF 96990 [extracellular space]

359. transport of D-Glucuronate SKF 89124 Glucuronide (RPN_OH_GLCt)
   SKF 89124 Glucuronide [extracellular space] → SKF 89124 Glucuronide [cytosol]
   Genes: 1154959.3.516_58.peg

360. beta-glucuronidase reaction product export Hydroxy Ropinirole (RPN_OHte)
   Hydroxy Ropinirole [cytosol] → Hydroxy Ropinirole [extracellular space]

361. transport of D-Glucuronate rosuvastatin-glucuronide (RSVGLUCt)
   rosuvastatin-glucuronide [extracellular space] → rosuvastatin-glucuronide [cytosol]
   Genes: 1154959.3.516_58.peg

362. beta-glucuronidase reaction product export rosuvastatin (RSVte)
   rosuvastatin [cytosol] → rosuvastatin [extracellular space]

363. transport of D-Glucuronate R-6-Hydroxywarfarin Glucuronate (R_6OH_WARF_GLCt)
   R-6-Hydroxywarfarin Glucuronate [extracellular space] → R-6-Hydroxywarfarin Glucuronate [cytosol]
   Genes: 1154959.3.516_58.peg

364. beta-glucuronidase reaction product export R-6-Hydroxywarfarin (R_6OH_WARFte)
   R-6-Hydroxywarfarin [cytosol] → R-6-Hydroxywarfarin [extracellular space]

365. transport of D-Glucuronate R-7-Hydroxy Warfarin Glucuronate (R_7OH_WARF_GLCt)
   R-7-Hydroxy Warfarin Glucuronate [extracellular space] → R-7-Hydroxy Warfarin Glucuronate [cytosol]
   Genes: 1154959.3.516_58.peg

366. beta-glucuronidase reaction product export R-7-Hydroxywarfarin (R_7OH_WARFte)
   R-7-Hydroxywarfarin [cytosol] → R-7-Hydroxywarfarin [extracellular space]

367. transport of D-Glucuronate R-8-Hydroxywarfarin Glucuronate (R_8OH_WARF_GLCt)
   R-8-Hydroxywarfarin Glucuronate [extracellular space] → R-8-Hydroxywarfarin Glucuronate [cytosol]
   Genes: 1154959.3.516_58.peg

368. beta-glucuronidase reaction product export R-8-Hydroxywarfarin (R_8OH_WARFte)
   R-8-Hydroxywarfarin [cytosol] → R-8-Hydroxywarfarin [extracellular space]

369. salicin transport via PEP:Pyr PTS (SALCpts)
   Phosphoenolpyruvate [cytosol] + Salicin [extracellular space] → Pyruvate [cytosol] + Salicin 6-phosphate [cytosol]
   Genes: unknown gene and (SAG0368_RS0109770 or SAG0368_RS0100405) and SAG0368_RS0100250 and (SAG0368_RS0100405 or SAG0368_RS0109770) and (SAG0368_RS0109770 or SAG0368_RS0100405)

370. D sorbitol transport via PEPPyr PTS (SBTpts)
   Phosphoenolpyruvate [cytosol] + D-glucitol [extracellular space] → Pyruvate [cytosol] + D-Sorbitol 6-phosphate [cytosol]
   Genes: SAG0368_RS0100250 and unknown genes

371. beta-glucuronidase reaction product export Sb-611855 (Intermediate Of M3) (SB_611855te)
   Sb-611855 (Intermediate Of M3) [cytosol] → Sb-611855 (Intermediate Of M3) [extracellular space]

372. beta-glucuronidase reaction product export Sb_Y (Intermediate Of M4) (SB_Yte)
   Sb_Y (Intermediate Of M4) [cytosol] → Sb_Y (Intermediate Of M4) [extracellular space]

373. transport of D-Glucuronate SCH 488128 (SCH_488128t)
   SCH 488128 [extracellular space] → SCH 488128 [cytosol]
   Genes: 1154959.3.516_58.peg

374. transport of D-Glucuronate SCH 57871 Glucuronide (SCH_57871_GLCt)
   SCH 57871 Glucuronide [extracellular space] → SCH 57871 Glucuronide [cytosol]
   Genes: 1154959.3.516_58.peg

375. beta-glucuronidase reaction product export SCH 57871 (SCH_57871te)
   SCH 57871 [cytosol] → SCH 57871 [extracellular space]

376. L-serine reversible transport via proton symport (SERt2r)
   H+ [extracellular space] + L-serine [extracellular space] ⇌ H+ [cytosol] + L-serine [cytosol]

377. transport of D-Glucuronate Nw 1689 Acyl Glucuronide (SFND_1689_GLCt)
   Nw 1689 Acyl Glucuronide [extracellular space] → Nw 1689 Acyl Glucuronide [cytosol]
   Genes: 1154959.3.516_58.peg

378. beta-glucuronidase reaction product export Nw 1689 (N-Dealkylated Safinamide) (SFND_1689te)
   Nw 1689 (N-Dealkylated Safinamide) [cytosol] → Nw 1689 (N-Dealkylated Safinamide) [extracellular space]

379. transport of D-Glucuronate Sulfathiazole Glucuronide (SFTZ_GLCt)
   Sulfathiazole Glucuronide [extracellular space] → Sulfathiazole Glucuronide [cytosol]
   Genes: 1154959.3.516_58.peg

380. beta-glucuronidase reaction product export Sulfathiazole (SFTZte)
   Sulfathiazole [cytosol] → Sulfathiazole [extracellular space]

381. transport of D-Glucuronate simvastatin-acyl-glucuronide (SIMVGLUCt)
   simvastatin-acyl-glucuronide [extracellular space] → simvastatin-acyl-glucuronide [cytosol]
   Genes: 1154959.3.516_58.peg

382. transport of D-Glucuronate 2-Sulfamoylacetylphenol Glucuronide (SMAP_GLCt)
   2-Sulfamoylacetylphenol Glucuronide [extracellular space] → 2-Sulfamoylacetylphenol Glucuronide [cytosol]
   Genes: 1154959.3.516_58.peg

383. beta-glucuronidase reaction product export 2-Sulfamoylacetylphenol (SMAPte)
   2-Sulfamoylacetylphenol [cytosol] → 2-Sulfamoylacetylphenol [extracellular space]

384. beta-glucuronidase reaction product export simvastatin dihydroxy acid form (SMVACIDte)
   simvastatin dihydroxy acid form [cytosol] → simvastatin dihydroxy acid form [extracellular space]

385. transport of D-Glucuronate SN38 glucuronide (SN38Gt)
   SN38 glucuronide [extracellular space] → SN38 glucuronide [cytosol]
   Genes: 1154959.3.516_58.peg

386. beta-glucuronidase reaction product export SN-38 (active metabolite of irinotecan) (SN38te)
   SN-38 [cytosol] → SN-38 [extracellular space]

387. sulfate transport in via proton symport (SO4t2)
   H+ [extracellular space] + sulfate [extracellular space] ⇌ H+ [cytosol] + sulfate [cytosol]

388. spermidine transport via ABC system (SPMDabc), EC 3.6.3.31
   ATP [cytosol] + H2O [cytosol] + Spermidine [extracellular space] → ADP [cytosol] + H+ [cytosol] + phosphate [cytosol] + Spermidine [cytosol]
   Genes: unknown gene and SAG0368_RS0104800 and SAG0368_RS0104810 and unknown genes and SAG0368_RS0104815 and SAG0368_RS0104805

389. transport of D-Glucuronate Sulfinpyrazone Glucuronide (SPZ_GLCt)
   Sulfinpyrazone Glucuronide [extracellular space] → Sulfinpyrazone Glucuronide [cytosol]
   Genes: 1154959.3.516_58.peg

390. transport of D-Glucuronate Sulfinpyrazone Sulfone Glucuronide (SPZ_SFN_GLCt)
   Sulfinpyrazone Sulfone Glucuronide [extracellular space] → Sulfinpyrazone Sulfone Glucuronide [cytosol]
   Genes: 1154959.3.516_58.peg

391. beta-glucuronidase reaction product export Sulfinpyrazone Sulfone (SPZ_SFNte)
   Sulfinpyrazone Sulfone [cytosol] → Sulfinpyrazone Sulfone [extracellular space]

392. beta-glucuronidase reaction product export Sulfinpyrazone (SPZte)
   Sulfinpyrazone [cytosol] → Sulfinpyrazone [extracellular space]

393. transport of D-Glucuronate Sitagliptin M3 (Ether Glucuronide Conjugate Of A Hydroxylated Derivative) (STG_M3t)
   Sitagliptin M3 (Ether Glucuronide Conjugate Of A Hydroxylated Derivative) [extracellular space] → Sitagliptin M3 (Ether Glucuronide Conjugate Of A Hydroxylated Derivative) [cytosol]
   Genes: 1154959.3.516_58.peg

394. transport of D-Glucuronate Sitagliptin M4 (N-Carbomyl Glucuronide Conjugate) (STG_M4t)
   Sitagliptin M4 (N-Carbomyl Glucuronide Conjugate) [extracellular space] → Sitagliptin M4 (N-Carbomyl Glucuronide Conjugate) [cytosol]
   Genes: 1154959.3.516_58.peg

395. beta-glucuronidase reaction product export Sitagliptin (STGte)
   Sitagliptin [cytosol] → Sitagliptin [extracellular space]

396. Succinate transport via diffusion (SUCCt)
   Succinate [cytosol] ⇌ Succinate [extracellular space]

397. sucrose transport via PEP:Pyr PTS (SUCpts), EC 2.7.1.69
   Phosphoenolpyruvate [cytosol] + Sucrose [extracellular space] → Pyruvate [cytosol] + Sucrose 6-phosphate [cytosol]
   Genes: SAG0368_RS0100250 and SAG0368_RS0108670 and unknown gene and SAG0368_RS0108670

398. transport of D-Glucuronate S-4-Hydroxywarfarin Glucuronate (S_4OH_WARF_GLCt)
   S-4-Hydroxywarfarin Glucuronate [extracellular space] → S-4-Hydroxywarfarin Glucuronate [cytosol]
   Genes: 1154959.3.516_58.peg

399. beta-glucuronidase reaction product export S-4-Hydroxywarfarin (S_4OH_WARFte)
   S-4-Hydroxywarfarin [cytosol] → S-4-Hydroxywarfarin [extracellular space]

400. transport of D-Glucuronate S-6-Hydroxywarfarin Glucuronate (S_6OH_WARF_GLCt)
   S-6-Hydroxywarfarin Glucuronate [extracellular space] → S-6-Hydroxywarfarin Glucuronate [cytosol]
   Genes: 1154959.3.516_58.peg

401. beta-glucuronidase reaction product export S-6-Hydroxywarfarin (S_6OH_WARFte)
   S-6-Hydroxywarfarin [cytosol] → S-6-Hydroxywarfarin [extracellular space]

402. transport of D-Glucuronate N-(2-Methyl-3-Chlorophenyl)-Anthranilic Acid (TATt)
   N-(2-Methyl-3-Chlorophenyl)-Anthranilic Acid [extracellular space] → N-(2-Methyl-3-Chlorophenyl)-Anthranilic Acid [cytosol]
   Genes: 1154959.3.516_58.peg

403. transport of D-Glucuronate Troglitazone Glucuronide (TGZ_GLCt)
   Troglitazone Glucuronide [extracellular space] → Troglitazone Glucuronide [cytosol]
   Genes: 1154959.3.516_58.peg

404. beta-glucuronidase reaction product export Troglitazone (TGZte)
   Troglitazone [cytosol] → Troglitazone [extracellular space]

405. thiamine transport via ABC system (THMabc)
   ATP [cytosol] + H2O [cytosol] + Thiamin [extracellular space] → ADP [cytosol] + H+ [cytosol] + phosphate [cytosol] + Thiamin [cytosol]
   Genes: 1154959.3.48.peg

406. L-threonine reversible transport via proton symport (THRt2r)
   H+ [extracellular space] + L-threonine [extracellular space] ⇌ H+ [cytosol] + L-threonine [cytosol]

407. beta-glucuronidase reaction product export thiomethyl-sulphoxide-conjugate-acetaminophen (THSACMPte)
   thiomethyl-sulphoxide-conjugate-acetaminophen [cytosol] → thiomethyl-sulphoxide-conjugate-acetaminophen [extracellular space]

408. beta-glucuronidase reaction product export Tolfenamic Acid 1A (TLF_A_1Ate)
   Tolfenamic Acid 1A [cytosol] → Tolfenamic Acid 1A [extracellular space]

409. beta-glucuronidase reaction product export Tolfenamic Acid 1B (TLF_A_1Bte)
   Tolfenamic Acid 1B [cytosol] → Tolfenamic Acid 1B [extracellular space]

410. beta-glucuronidase reaction product export Tolfenamic Acid 1X (TLF_A_1Xte)
   Tolfenamic Acid 1X [cytosol] → Tolfenamic Acid 1X [extracellular space]

411. beta-glucuronidase reaction product export Tolfenamic Acid 2A (TLF_A_2Ate)
   Tolfenamic Acid 2A [cytosol] → Tolfenamic Acid 2A [extracellular space]

412. beta-glucuronidase reaction product export Tolfenamic Acid 2 (TLF_A_2te)
   Tolfenamic Acid 2 [cytosol] → Tolfenamic Acid 2 [extracellular space]

413. beta-glucuronidase reaction product export Tolfenamic Acid 3 (TLF_A_3te)
   Tolfenamic Acid 3 [cytosol] → Tolfenamic Acid 3 [extracellular space]

414. beta-glucuronidase reaction product export Tolfenamic Acid 4 (TLF_A_4te)
   Tolfenamic Acid 4 [cytosol] → Tolfenamic Acid 4 [extracellular space]

415. transport of D-Glucuronate N-(2-Hydroxymethyl-3-Chlorophenyl)-Anthranilic Acid (TLF_A_M1t)
   N-(2-Hydroxymethyl-3-Chlorophenyl)-Anthranilic Acid [extracellular space] → N-(2-Hydroxymethyl-3-Chlorophenyl)-Anthranilic Acid [cytosol]
   Genes: 1154959.3.516_58.peg

416. transport of D-Glucuronate N-(2-Hydroxymethyl-3-Chloro-4-Hydroxyphenyl)-Anthranilic Acid (TLF_A_M2t)
   N-(2-Hydroxymethyl-3-Chloro-4-Hydroxyphenyl)-Anthranilic Acid [extracellular space] → N-(2-Hydroxymethyl-3-Chloro-4-Hydroxyphenyl)-Anthranilic Acid [cytosol]
   Genes: 1154959.3.516_58.peg

417. transport of D-Glucuronate N-(2-Formyl-3-Chlorophenyl) Anthranilic Acid (TLF_A_M3t)
   N-(2-Formyl-3-Chlorophenyl) Anthranilic Acid [extracellular space] → N-(2-Formyl-3-Chlorophenyl) Anthranilic Acid [cytosol]
   Genes: 1154959.3.516_58.peg

418. transport of D-Glucuronate Tolfenamic Acid M4A (TLF_A_M4At)
   Tolfenamic Acid M4A [extracellular space] → Tolfenamic Acid M4A [cytosol]
   Genes: 1154959.3.516_58.peg

419. transport of D-Glucuronate N-(2-Methyl-3- Chloro-4-Hydroxyphenyl)-Anthranilic Acid (TLF_A_M4t)
   N-(2-Methyl-3- Chloro-4-Hydroxyphenyl)-Anthranilic Acid [extracellular space] → N-(2-Methyl-3- Chloro-4-Hydroxyphenyl)-Anthranilic Acid [cytosol]
   Genes: 1154959.3.516_58.peg

420. transport of D-Glucuronate Tolfenamic Acid M5A (TLF_A_M5At)
   Tolfenamic Acid M5A [extracellular space] → Tolfenamic Acid M5A [cytosol]
   Genes: 1154959.3.516_58.peg

421. transport of D-Glucuronate Tolfenamic Acid M5B (TLF_A_M5Bt)
   Tolfenamic Acid M5B [extracellular space] → Tolfenamic Acid M5B [cytosol]
   Genes: 1154959.3.516_58.peg

422. transport of D-Glucuronate N-(2-Carboxy-3-Chlorophenyl)-Anthranilic Acid (TLF_A_M6t)
   N-(2-Carboxy-3-Chlorophenyl)-Anthranilic Acid [extracellular space] → N-(2-Carboxy-3-Chlorophenyl)-Anthranilic Acid [cytosol]
   Genes: 1154959.3.516_58.peg

423. transport of D-Glucuronate N-(2-Methyl-3-Chloro-4-Metoxyphenyl)-Anthranilic Acid (TLF_A_M9t)
   N-(2-Methyl-3-Chloro-4-Metoxyphenyl)-Anthranilic Acid [extracellular space] → N-(2-Methyl-3-Chloro-4-Metoxyphenyl)-Anthranilic Acid [cytosol]
   Genes: 1154959.3.516_58.peg

424. beta-glucuronidase reaction product export Tolfenamic Acid (TLF_Ate)
   Tolfenamic Acid [cytosol] → Tolfenamic Acid [extracellular space]

425. transport of D-Glucuronate Telmisartan Glucuronide (TLMS_GLCt)
   Telmisartan Glucuronide [extracellular space] → Telmisartan Glucuronide [cytosol]
   Genes: 1154959.3.516_58.peg

426. beta-glucuronidase reaction product export Telmisartan (TLMSte)
   Telmisartan [cytosol] → Telmisartan [extracellular space]

427. beta-glucuronidase reaction product export thiomethyl-conjugate-acetaminophen (TMACMPte)
   thiomethyl-conjugate-acetaminophen [cytosol] → thiomethyl-conjugate-acetaminophen [extracellular space]

428. transport of D-Glucuronate Tolcapone N-Acetyl Amino Glucuronide (TOLCP_AC_GLCt)
   Tolcapone N-Acetyl Amino Glucuronide [extracellular space] → Tolcapone N-Acetyl Amino Glucuronide [cytosol]
   Genes: 1154959.3.516_58.peg

429. beta-glucuronidase reaction product export Tolcapone N-Acetyl Amino Metabolite (TOLCP_ACte)
   Tolcapone N-Acetyl Amino Metabolite [cytosol] → Tolcapone N-Acetyl Amino Metabolite [extracellular space]

430. transport of D-Glucuronate Tolcapone Amine Glucuronide (TOLCP_AM_GLCt)
   Tolcapone Amine Glucuronide [extracellular space] → Tolcapone Amine Glucuronide [cytosol]
   Genes: 1154959.3.516_58.peg

431. beta-glucuronidase reaction product export Tolcapone Amine Derivative (TOLCP_AMte)
   Tolcapone Amine Derivative [cytosol] → Tolcapone Amine Derivative [extracellular space]

432. transport of D-Glucuronate Tolcapone 3-Beta-D-Glucuronide (TOLCP_GLCt)
   Tolcapone 3-Beta-D-Glucuronide [extracellular space] → Tolcapone 3-Beta-D-Glucuronide [cytosol]
   Genes: 1154959.3.516_58.peg

433. beta-glucuronidase reaction product export Tolcapone?è (TOLCPte)
   Tolcapone [cytosol] → Tolcapone [extracellular space]

434. beta-glucuronidase reaction product export Tempol Hydroxylamine (TPNOHte)
   Tempol Hydroxylamine [cytosol] → Tempol Hydroxylamine [extracellular space]

435. transport of D-Glucuronate Tempol 1-O-Glucuronide And 4-O-Glucoside (TPNO_1GLC_4Gt)
   Tempol 1-O-Glucuronide And 4-O-Glucoside [extracellular space] → Tempol 1-O-Glucuronide And 4-O-Glucoside [cytosol]
   Genes: 1154959.3.516_58.peg

436. transport of D-Glucuronate Tempol 4-O-Glucuronide (TPNO_4GLCt)
   Tempol 4-O-Glucuronide [extracellular space] → Tempol 4-O-Glucuronide [cytosol]
   Genes: 1154959.3.516_58.peg

437. beta-glucuronidase reaction product export Tempol 4-O-Glucoside (TPNO_4Gte)
   Tempol 4-O-Glucoside [cytosol] → Tempol 4-O-Glucoside [extracellular space]

438. trehalose transport via PEP:Pyr PTS (TREpts), EC 2.7.1.69
   Phosphoenolpyruvate [cytosol] + Trehalose [extracellular space] → Pyruvate [cytosol] + alpha,alpha-Trehalose 6-phosphate [cytosol]
   Genes: SAG0368_RS0101065 and unknown gene and SAG0368_RS0101065 and SAG0368_RS0100250

439. L-tryptophan reversible transport via proton symport (TRPt2r)
   H+ [extracellular space] + L-tryptophan [extracellular space] ⇌ H+ [cytosol] + L-tryptophan [cytosol]

440. transport of D-Glucuronate thiomethyl-sulphoxide-acetaminophen-glucuronide (TSACMGLUCt)
   thiomethyl-sulphoxide-acetaminophen-glucuronide [extracellular space] → thiomethyl-sulphoxide-acetaminophen-glucuronide [cytosol]
   Genes: 1154959.3.516_58.peg

441. L-tyrosine reversible transport via proton symport (TYRt2r)
   H+ [extracellular space] + L-tyrosine [extracellular space] ⇌ H+ [cytosol] + L-tyrosine [cytosol]

442. uracil transport in via proton symport (URAt2)
   H+ [extracellular space] + uracil [extracellular space] → H+ [cytosol] + uracil [cytosol]
   Genes: SAG0368_RS0110445 or WP_000174081.1

443. L-valine transport via ABC system (VALabc)
   ATP [cytosol] + H2O [cytosol] + L-valine [extracellular space] → ADP [cytosol] + H+ [cytosol] + phosphate [cytosol] + L-valine [cytosol]
   Genes: 1154959.3.894_22.peg or 1154959.3.895_23.peg or 1154959.3.896_26.peg or 1154959.3.897_25.peg or 1154959.3.898_24.peg

444. L-Valine Transport via Diffusion (Extracellular to Cytosol) (VALtec)
   L-valine [extracellular space] ⇌ L-valine [cytosol]
   Genes: 1154959.3.174_29.peg

445. L valine transport in via proton symport (VALt2)
   H+ [extracellular space] + L-valine [extracellular space] → H+ [cytosol] + L-valine [cytosol]
   Genes: SAG0368_RS0104385 or SAG0368_RS0103165

446. L-Valine Transport in via Sodium Symport (VALt4)
   Sodium [extracellular space] + L-valine [extracellular space] → Sodium [cytosol] + L-valine [cytosol]
   Genes: 1154959.3.842_27.peg

447. xanthine transport in via proton symport (XANt2)
   H+ [extracellular space] + Xanthine [extracellular space] → H+ [cytosol] + Xanthine [cytosol]
   Genes: 1154959.3.952.peg

448. Transport of estriol-16-glucuronide (estriolup)
   16-Glucuronide-estriol [extracellular space] → 16-Glucuronide-estriol [cytosol]
   Genes: 1154959.3.516_58.peg

449. Major Facilitator(MFS) TCDB:2.A.1.14.6 (r2137)
   Chloride [extracellular space] ⇌ Chloride [cytosol]
   Genes: SAG0368_RS0107440 or SAG0368_RS0102290

450. Transport of 1,4-Dihydroxy-2-naphthoate, hypothetical reaction (tDHNA)
   1,4-Dihydroxy-2-naphthoate [extracellular space] ⇌ 1,4-Dihydroxy-2-naphthoate [cytosol]

451. cadmium transport out via antiport, reversible (CD2t6r)
   Cadmium [cytosol] + H+ [extracellular space] + potassium [extracellular space] ⇌ Cadmium [extracellular space] + H+ [cytosol] + potassium [cytosol]
   Genes: SAG0368_RS0105915

452. potassium transport via uniport reversible (facilitated diffusion) (Kt1r)
   potassium [extracellular space] ⇌ potassium [cytosol]

453. potassium proton antiporter irreversible (Kt3)
   H+ [extracellular space] + potassium [cytosol] → H+ [cytosol] + potassium [extracellular space]
   Genes: SAG0368_RS0104605 or (SAG0368_RS0104410 or SAG0368_RS0104610)

454. Zinc transport out via antiport (ZN2t4)
   H+ [extracellular space] + potassium [extracellular space] + Zinc [cytosol] ⇌ H+ [cytosol] + potassium [cytosol] + Zinc [extracellular space]
   Genes: SAG0368_RS0105915

455. zinc transport via ABC system (ZNabc), EC 3.6.3.5
   ATP [cytosol] + H2O [cytosol] + Zinc [extracellular space] → ADP [cytosol] + H+ [cytosol] + phosphate [cytosol] + Zinc [cytosol]
   Genes: SAG0368_RS0101825 and unknown gene and SAG0368_RS0101820

456. Copper transport via ABC system (Cuabc), EC 3.6.3.4
   ATP [cytosol] + Cu2+ [extracellular space] + H2O [cytosol] → ADP [cytosol] + Cu2+ [cytosol] + H+ [cytosol] + phosphate [cytosol]
   Genes: SAG0368_RS0107855

457. Copper export via ATPase (Cut1), EC 3.6.3, 3.6.3.4
   ATP [cytosol] + Cu2+ [cytosol] + H2O [cytosol] → ADP [cytosol] + Cu2+ [extracellular space] + H+ [cytosol] + phosphate [cytosol]
   Genes: SAG0368_RS0107855

458. transport of D-Glucuronate Hesperetin 3-O-Glucuronide (Aglycone Of Hesperidin) (HST_3_GLCt)
   Hesperetin 3-O-Glucuronide (Aglycone Of Hesperidin) [extracellular space] → Hesperetin 3-O-Glucuronide (Aglycone Of Hesperidin) [cytosol]
   Genes: 1154959.3.516_58.peg

459. beta-glucuronidase reaction product export Hesperetin 3-O-Glucuronide (Aglycone Of Hesperidin) (HST_3_GLCte)
   Hesperetin 3-O-Glucuronide (Aglycone Of Hesperidin) [cytosol] → Hesperetin 3-O-Glucuronide (Aglycone Of Hesperidin) [extracellular space]

460. transport of D-Glucuronate Hesperetin 7-O-Glucuronide (Aglycone Of Hesperidin) (HST_7_GLCt)
   Hesperetin 7-O-Glucuronide (Aglycone Of Hesperidin) [extracellular space] → Hesperetin 7-O-Glucuronide (Aglycone Of Hesperidin) [cytosol]
   Genes: 1154959.3.516_58.peg

461. beta-glucuronidase reaction product export Hesperetin 7-O-Glucuronide (Aglycone Of Hesperidin) (HST_7_GLCte)
   Hesperetin 7-O-Glucuronide (Aglycone Of Hesperidin) [cytosol] → Hesperetin 7-O-Glucuronide (Aglycone Of Hesperidin) [extracellular space]

462. magnesium transport via ABC system (MG2abc), EC 3.6.3.2
   ATP [cytosol] + H2O [cytosol] + magnesium [extracellular space] → ADP [cytosol] + H+ [cytosol] + magnesium [cytosol] + phosphate [cytosol]

463. magnesium transport in/out via permease (no H+) (MGt5)
   magnesium [cytosol] ⇌ magnesium [extracellular space]
   Genes: (QOR44_RS04195 [WP_000634649.1] or WP_000812121.1) or (SAG0368_RS0108285 or SAG0368_RS0108780 or SAG0368_RS0105845)

464. D-ribose transport out via ABC system (RIBABCte)
   ATP [cytosol] + H2O [cytosol] + D-ribose [cytosol] → ADP [cytosol] + H+ [cytosol] + phosphate [cytosol] + D-ribose [extracellular space]
   Genes: SAG0368_RS0110815 and SAG0368_RS0110820 and SAG0368_RS0110810 and SAG0368_RS0110825

465. D-ribose transport via ABC system (RIBabc), EC 3.6.3.17
   ATP [cytosol] + H2O [cytosol] + D-ribose [extracellular space] → ADP [cytosol] + H+ [cytosol] + phosphate [cytosol] + D-ribose [cytosol]
   Genes: SAG0368_RS0110825 and SAG0368_RS0110815 and SAG0368_RS0110820 and SAG0368_RS0110810

466. transport of D-Glucuronate N-(2-Methyl-3-Chloro-5-Hydroxyphenyl)-Anthranilic Acid (TLF_A_M5t)
   N-(2-Methyl-3-Chloro-5-Hydroxyphenyl)-Anthranilic Acid [extracellular space] → N-(2-Methyl-3-Chloro-5-Hydroxyphenyl)-Anthranilic Acid [cytosol]
   Genes: 1154959.3.516_58.peg

467. beta-glucuronidase reaction product export N-(2-Methyl-3-Chloro-5-Hydroxyphenyl)-Anthranilic Acid (TLF_A_M5te)
   N-(2-Methyl-3-Chloro-5-Hydroxyphenyl)-Anthranilic Acid [cytosol] → N-(2-Methyl-3-Chloro-5-Hydroxyphenyl)-Anthranilic Acid [extracellular space]